Cofactor and Prosthetic Group Metabolism in an organism or community that the file does not name
Subsystem of SRR9275334.asm1 (Gibbons-Lab/2021_microbiome_course_data), a genome-scale metabolic model of an organism or community that the file does not name. It holds 18 reactions and 15 genes.
The model file names no subsystems; reactions are grouped by the subsystem or pathway that their identifiers have in BiGG, VMH, KEGG or MetaCyc, so a group may be only a fragment of its pathway.

1. 4-(cytidine 5'-diphospho)-2-C-methyl-D-erythritol kinase
   4-(cytidine 5'-diphospho)-2-C-methyl-D-erythritol + ATP -> 2-phospho-4-(cytidine 5'-diphospho)-2-C-methyl-D-erythritol + ADP + H+  (cytosol)
   Genes: k141_44_213

2. Dephospho-CoA kinase
   ATP + Dephospho-CoA -> ADP + CoA + H+  (cytosol)
   Genes: k141_29_34

3. GTP cyclohydrolase II
   GTP + 3 H2O -> 2 5 Diamino 6 hydroxy 4 5 phosphoribosylamino pyrimidine + Formate + 2 H+ + Diphosphate  (cytosol)

4. ATP:GTP 3'-diphosphotransferase, EC 2.7.6.5
   ATP + GTP -> AMP + Guanosine 3'-diphosphate 5'-triphosphate + H+  (cytosol)
   Genes: k141_28_2 or k141_28_36
   Rhea 22088, 22089; KEGG R00429; MetaNetX MNXR100457

5. Hydroxymethylpyrimidine kinase (ATP)
   4-Amino-5-hydroxymethyl-2-methylpyrimidine + ATP -> 4-Amino-2-methyl-5-phosphomethylpyrimidine + ADP + H+  (cytosol)
   Genes: k141_54_73

6. Lipoate-ATP adenylate transferase
   ATP + H+ + Lipoate -> Lipoyl-AMP + Diphosphate  (cytosol)
   Genes: k141_18_37

7. NAD kinase
   ATP + NAD+ -> ADP + NADP+ + H+  (cytosol)
   Genes: k141_29_84

8. Pyridoxal kinase
   ATP + Pyridoxal -> ADP + Pyridoxal 5'-phosphate + H+  (cytosol)
   Genes: k141_54_73

9. Riboflavin kinase
   ATP + Riboflavin C17H20N4O6 -> ADP + FMN C17H19N4O9P + H+  (cytosol)
   Genes: k141_47_10

10. FMN adenylyltransferase
   ATP + FMN C17H19N4O9P + H+ -> FAD + Diphosphate  (cytosol)
   Genes: k141_47_10

11. Riboflavin synthase
   4-(1-D-Ribitylamino)-5-aminouracil + 3,4-dihydroxy-2-butanone 4-phosphate -> 6,7-Dimethyl-8-(1-D-ribityl)lumazine + 2 H2O + Phosphate  (cytosol)

12. Staphyloferrin A Mediated Iron Acquisition
   Fe2+ + Staphyloferrin A <-> Iron bound extracellular staphyloferrin A  (extracellular space)
   Genes: k141_29_39

13. Staphyloferrin B Mediated Iron Acquisition
   Fe2+ + Staphyloferrin B <-> Iron bound extracellular staphyloferrin B  (extracellular space)
   Genes: k141_29_39

14. Hydrogen peroxide reductase (thioredoxin), EC 1.11.1.15, 1.11.1.16
   Hydrogen peroxide + Reduced thioredoxin -> 2 H2O + Oxidized thioredoxin  (cytosol)
   Genes: k141_18_45 or k141_34_24 or k141_44_175 or (k141_18_45 and k141_44_175)
   MetaNetX MNXR104815

15. Thiazole phosphate synthesis
   ATP + L-Cysteine + 1-deoxy-D-xylulose 5-phosphate + L-Tyrosine -> 4-Hydroxy-benzyl alcohol + 4-Methyl-5-(2-phosphoethyl)-thiazole + L-Alanine + AMP + CO2 + H2O + Diphosphate + H+  (cytosol)
   Genes: k141_28_64

16. Glycine-cleavage complex
   GcvH N6-(lipoyl)lysine + Glycine + H+ -> CO2 + S-Aminomethyldihydrolipoylprotein (gcvH)  (cytosol)
   Genes: k141_18_41

17. Glycine cleavage complex
   S-Aminomethyldihydrolipoylprotein (gcvH) + 5,6,7,8-Tetrahydrofolate -> Dihydrolipolprotein (gcvH) + 5,10-Methylenetetrahydrofolate + Ammonium  (cytosol)
   Genes: k141_18_41

18. Glycine-cleavage complex
   Dihydrolipolprotein (gcvH) + NAD+ <-> GcvH N6-(lipoyl)lysine + H+ + NADH  (cytosol)
   Genes: k141_18_41 and k141_29_117

Genes: k141_44_213, k141_29_34, k141_47_10, k141_18_41, k141_29_117, k141_28_2, k141_28_36, k141_54_73, k141_18_37, k141_29_84, k141_29_39, k141_18_45, k141_34_24, k141_44_175, k141_28_64